Tetrahydrobiopterin metabolism in Streptococcus agalactiae GB00654
Subsystem of AGORA2 Streptococcus agalactiae GB00654, a genome-scale metabolic model of Streptococcus agalactiae GB00654, version 2.01. It holds 4 reactions and 4 genes.

1. GTP Cyclohydrolase I (GTPCI), EC 3.5.4.16
   GTP + H2O → 7,8-dihydroneopterin 3-triphosphate(4-) + Formate + H+  (cytosol)
   Genes: 1154928.3.978_1.peg

2. Tetrahydrobiopterin-4A-Carbinolamine Dehydratase (THBPT4ACAMDASE)
   4a-hydroxytetrahydrobiopterin → 6,7-dihydrobiopterin + H2O  (cytosol)
   Genes: WP_000403410.1

3. 6, 7-Dihydropteridine Reductase (DHPR), EC 1.5.1.34
   6,7-dihydrobiopterin + H+ + NADH → NAD+ + 5,6,7,8-tetrahydrobiopterin  (cytosol)
   Genes: SAG0337_RS120350 or SAG0337_RS120165

4. NADPH:6, 7-Dihydropteridine Oxidoreductase Ec:1.5.1.34 (r0398)
   6,7-dihydrobiopterin + H+ + NADPH → NADP+ + 5,6,7,8-tetrahydrobiopterin  (cytosol)
   Genes: SAG0337_RS120165 or SAG0337_RS120350